A KEGG organism pathway
Organism: Sphingobium sp. CAP-1 (Prokaryotes > Bacteria > Alphaproteobacteria > Sphingobium)
Genes are placed on KEGG's reference pathway by orthology. The organism may not use every step.
Only part of this genome's gene assignments is listed here.

[Reactions]
* Pyruvate + Thiamin diphosphate => 2-(alpha-Hydroxyethyl)thiamine diphosphate. Pyruvate + Thiamin diphosphate <=> 2-(alpha-Hydroxyethyl)thiamine diphosphate + CO2 (R00014, EC 1.2.4.1). Catalysed by pyruvate dehydrogenase E1 component subunit alpha: pdhA (GL174_17510), pdhA (GL174_21365); pyruvate dehydrogenase E1 component subunit beta: GL174_17505.
* 2-(alpha-Hydroxyethyl)thiamine diphosphate + Enzyme N6-(lipoyl)lysine <=> [Dihydrolipoyllysine-residue acetyltransferase] S-acetyldihydrolipoyllysine + Thiamin diphosphate (R03270, EC 1.2.4.1). Catalysed by pyruvate dehydrogenase E1 component subunit alpha: pdhA; pyruvate dehydrogenase E1 component subunit beta: GL174_17505.
* Enzyme N6-(dihydrolipoyl)lysine <=> Enzyme N6-(lipoyl)lysine. Enzyme N6-(dihydrolipoyl)lysine + NAD+ <=> Enzyme N6-(lipoyl)lysine + NADH + H+ (R07618, EC 1.8.1.4). Catalysed by dihydrolipoyl dehydrogenase: lpdA (GL174_04315), lpdA (GL174_21380).
* (S)-Malate <=> Pyruvate + CO2. (S)-Malate + NADP+ <=> Pyruvate + CO2 + NADPH + H+ (R00216, EC 1.1.1.40). Catalysed by malate dehydrogenase (oxaloacetate-decarboxylating)(NADP+): GL174_11865.
* Oxaloacetate <=> (S)-Malate. (S)-Malate + NAD+ <=> Oxaloacetate + NADH + H+ (R00342, EC 1.1.1.37). Catalysed by malate dehydrogenase: mdh (GL174_07365).
* Phosphoenolpyruvate => Pyruvate. ATP + Pyruvate <=> ADP + Phosphoenolpyruvate (R00200, EC 2.7.1.40). Catalysed by pyruvate kinase: pyk (GL174_00645).
* Acetate <=> Acetyl adenylate. ATP + Acetate <=> Diphosphate + Acetyl adenylate (R00316, EC 6.2.1.1). Catalysed by acetyl-CoA synthetase: acs (GL174_13030).
* Acetyl adenylate <=> Acetyl-CoA. Acetyl adenylate + CoA <=> AMP + Acetyl-CoA (R00236, EC 6.2.1.1). Catalysed by acetyl-CoA synthetase: acs.
* Acetyl-CoA => Acetoacetyl-CoA. 2 Acetyl-CoA <=> CoA + Acetoacetyl-CoA (R00238, EC 2.3.1.9). Catalysed by acetyl-CoA C-acetyltransferase: GL174_06330, GL174_14715.
* Acetyl-CoA => (S)-Malate. (S)-Malate + CoA <=> Acetyl-CoA + H2O + Glyoxylate (R00472, EC 2.3.3.9). Catalysed by malate synthase: GL174_17155.
* Acetyl-CoA => Malonyl-CoA. ATP + Acetyl-CoA + HCO3- <=> ADP + Orthophosphate + Malonyl-CoA (R00742, EC 6.4.1.2). Catalysed by acetyl-CoA carboxylase, biotin carboxylase subunit: accC (GL174_00155); acetyl-CoA carboxylase carboxyl transferase subunit alpha: GL174_07200; acetyl-CoA carboxylase biotin carboxyl carrier protein: accB (GL174_00160).
* Acetyl-CoA => alpha-Isopropylmalate. alpha-Isopropylmalate + CoA <=> Acetyl-CoA + 3-Methyl-2-oxobutanoic acid + H2O (R01213, EC 2.3.3.13). Catalysed by 2-isopropylmalate synthase: leuA (GL174_16480).
* Phosphoenolpyruvate => Pyruvate. Nucleoside triphosphate + Pyruvate <=> NDP + Phosphoenolpyruvate (R02320, EC 2.7.1.40). Catalysed by pyruvate kinase: pyk.
* (S)-Malate <=> Fumarate. (S)-Malate <=> Fumarate + H2O (R01082, EC 4.2.1.2). Catalysed by fumarate hydratase, class I: GL174_11060; fumarate hydratase, class II: fumC (GL174_13625).
* Acetaldehyde <=> Acetate. Acetaldehyde + NAD+ + H2O <=> Acetate + NADH + H+ (R00710, EC 1.2.1.3). Catalysed by aldehyde dehydrogenase (NAD+): GL174_18265.

This pathway is Pyruvate metabolism - Sphingobium sp. CAP-1.
KEGG pathway spca00620
Class: Metabolism > Carbohydrate metabolism

[Modules complete in this genome]
* CAM (Crassulacean acid metabolism), light (M00169)
